Cardiolipin Biosynthesis CL(i-15:0/i-15:0/i-17:0/25:0) (PW539817)

Organism: Mus musculus
Category: Metabolic
Propagated by homology from PW451892

Reactions among these elements:
1. Dihydroxyacetone phosphate + NADH => Glycerol 3-phosphate + NAD; catalyst: Glycerol-3-phosphate dehydrogenase [NAD(+)], cytoplasmic (Gpd1)
2. Isopentadecanoyl-CoA + Glycerol 3-phosphate => Coenzyme A + LysoPA(i-15:0/0:0); catalyst: Glycerol-3-phosphate acyltransferase

Proteins:
Glycerol-3-phosphate dehydrogenase [NAD(+)], cytoplasmic (Gpd1, P13707); Glycerol-3-phosphate dehydrogenase [NAD(+)], cytoplasmic (Gpd1, Q5DTS5); 1-Acyl-sn-glycerol-3-phosphate acyltransferase epsilon (Agpat5, Q9D1E8); 1-acyl-sn-glycerol-3-phosphate acyltransferase epsilon (Agpat5, Q8CGN6); Phosphatidate cytidylyltransferase 2 (Cds2, Q99L43); Phosphatidate cytidylyltransferase 2 (Cds2, Q6NSU1); CDP-diacylglycerol--glycerol-3-phosphate 3-phosphatidyltransferase, mitochondrial (Pgs1, Q8BHF7); CDP-diacylglycerol--glycerol-3-phosphate 3-phosphatidyltransferase, mitochondrial (Pgs1, Q8R4R7); Phosphatidylglycerophosphatase and protein-tyrosine phosphatase 1 (Ptpmt1, Q66GT5); Phosphatidylglycerophosphatase and protein-tyrosine phosphatase 1 (Ptpmt1, Q9D622); Glycerol-3-phosphate acyltransferase; Cardiolipin synthase

Genes in the diagram:
Gpam, Crls1

Metabolites:
CDP-DG(i-15:0/i-15:0); Coenzyme A; Cytidine monophosphate; Cytidine triphosphate; Dihydroxyacetone phosphate; Glycerol 3-phosphate; Hydrogen Ion; Isopentadecanoyl-CoA; LysoPA(i-15:0/0:0); NAD; NADH; PA(i-15:0/i-15:0); PG(16:0/16:0); Phosphate; Pyrophosphate; Water

Description:
Cardiolipin (CL) is an important component of the inner mitochondrial membrane where it constitutes about 20% of the total lipid composition. It is essential for the optimal function of numerous enzymes that are involved in mitochondrial energy metabolism (Wikipedia). Cardiolipin biosynthesis occurs mainly in the mitochondria, but there also exists an alternative synthesis route for CDP-diacylglycerol that takes place in the endoplasmic reticulum. This second route may supplement this pathway. All membrane-localized enzymes are coloured dark green in the image. First, dihydroxyacetone phosphate (or glycerone phosphate) from glycolysis is used by the cytosolic enzyme glycerol-3-phosphate dehydrogenase [NAD(+)] to synthesize sn-glycerol 3-phosphate. Second, the mitochondrial outer membrane enzyme glycerol-3-phosphate acyltransferase esterifies an acyl-group to the sn-1 position of sn-glycerol 3-phosphate to form 1-acyl-sn-glycerol 3-phosphate (lysophosphatidic acid or LPA). Third, the enzyme 1-acyl-sn-glycerol-3-phosphate acyltransferase converts LPA into phosphatidic acid (PA or 1,2-diacyl-sn-glycerol 3-phosphate) by esterifying an acyl-group to the sn-2 position of the glycerol backbone. PA is then transferred to the inner mitochondrial membrane to continue cardiolipin synthesis. Fourth, magnesium-dependent phosphatidate cytidylyltransferase catalyzes the conversion of PA into CDP-diacylglycerol. Fifth, CDP-diacylglycerol--glycerol-3-phosphate 3-phosphatidyltransferase synthesizes phosphatidylglycerophosphate (PGP). Sixth, phosphatidylglycerophosphatase and protein-tyrosine phosphatase dephosphorylates PGP to form phosphatidylglycerol (PG). Last, cardiolipin synthase catalyzes the synthesis of cardiolipin by transferring a phosphatidyl group from a second CDP-diacylglycerol to PG. It requires a divalent metal cation cofactor.